A KEGG organism pathway
Organism: Halobacterium noricense (Prokaryotes > Archaea > Methanobacteriota > Halobacterium) (part 4 of 5)
Projected from a reference pathway through KEGG orthologs, so not all of it need apply to this organism.

Further reactions:
* (2S)-Ethylmalonyl-CoA <=> (2R)-Ethylmalonyl-CoA (R09979, EC 5.1.99.1). Catalysed by methylmalonyl-CoA/ethylmalonyl-CoA epimerase: mce.
* 2-Oxoglutarate <=> L-Glutamate. L-Glutamate + NADP+ + H2O <=> 2-Oxoglutarate + Ammonia + NADPH + H+ (R00248, EC 1.4.1.3). Catalysed by glutamate dehydrogenase (NAD(P)+): LT974_03340, LT974_04630, LT974_07885.
* D-Erythrose 4-phosphate + Glycerone phosphate <=> Sedoheptulose 1,7-bisphosphate. Sedoheptulose 1,7-bisphosphate <=> Glycerone phosphate + D-Erythrose 4-phosphate (R01829, EC 4.1.2.13). Catalysed by fructose-bisphosphate aldolase, class I: LT974_04785, LT974_09805.
* 7,8-Dihydroneopterin <=> 6-(Hydroxymethyl)-7,8-dihydropterin. 7,8-Dihydroneopterin <=> Glycolaldehyde + 6-(Hydroxymethyl)-7,8-dihydropterin (R03504, EC 4.1.2.25). Catalysed by dihydroneopterin aldolase: LT974_01495.
* 6-(Hydroxymethyl)-7,8-dihydropterin <=> 6-Hydroxymethyl-7,8-dihydropterin diphosphate. ATP + 6-(Hydroxymethyl)-7,8-dihydropterin <=> AMP + 6-Hydroxymethyl-7,8-dihydropterin diphosphate (R03503, EC 2.7.6.3). Catalysed by 2-amino-4-hydroxy-6-hydroxymethyldihydropteridine diphosphokinase: LT974_07540.
* 6-(Hydroxymethyl)-7,8-dihydropterin <=> Dihydropteroate. 6-(Hydroxymethyl)-7,8-dihydropterin + 4-Aminobenzoate <=> Dihydropteroate + H2O (R03066, EC 2.5.1.15). Catalysed by dihydropteroate synthase: folP (LT974_07535); dihydrofolate synthase / dihydropteroate synthase: folP (LT974_02845).
* 6-Hydroxymethyl-7,8-dihydropterin diphosphate <=> Dihydropteroate. 6-Hydroxymethyl-7,8-dihydropterin diphosphate + 4-Aminobenzoate <=> Diphosphate + Dihydropteroate (R03067, EC 2.5.1.15). Catalysed by dihydropteroate synthase: folP; dihydrofolate synthase / dihydropteroate synthase: folP.
* Dihydropteroate <=> Dihydrofolate. ATP + Dihydropteroate + L-Glutamate <=> ADP + Orthophosphate + Dihydrofolate (R02237, EC 6.3.2.12). Catalysed by dihydrofolate synthase / dihydropteroate synthase: folP.
* 5'-Methylthioadenosine <=> S-Methyl-5-thio-D-ribose 1-phosphate. 5'-Methylthioadenosine + Orthophosphate <=> Adenine + S-Methyl-5-thio-D-ribose 1-phosphate (R01402, EC 2.4.2.28). Catalysed by 5'-methylthioadenosine phosphorylase: mtnP (LT974_02430).
* Geranylgeranyl diphosphate <=> Prephytoene diphosphate. 2 Geranylgeranyl diphosphate <=> Diphosphate + Prephytoene diphosphate (R02065, EC 2.5.1.32). Catalysed by 15-cis-phytoene synthase: LT974_11780.
* Prephytoene diphosphate <=> 15-cis-Phytoene. Prephytoene diphosphate <=> Diphosphate + 15-cis-Phytoene (R04218, EC 2.5.1.32). Catalysed by 15-cis-phytoene synthase: LT974_11780.
* 5-Aminopentanoate <=> 5-Oxopentanoate. 5-Aminopentanoate + 2-Oxoglutarate <=> 5-Oxopentanoate + L-Glutamate (R02274, EC 2.6.1.48). Catalysed by 4-aminobutyrate aminotransferase / (S)-3-amino-2-methylpropionate transaminase / 5-aminovalerate transaminase: LT974_07685.
* (S)-2-Hydroxyglutarate <=> 2-Oxoglutarate. (S)-2-Hydroxyglutarate + Quinone <=> 2-Oxoglutarate + Hydroquinone (R12217, EC 1.1.5.13). Catalysed by (S)-2-hydroxyglutarate dehydrogenase: lhgO (LT974_08860).
* Glutaryl-CoA <=> Crotonoyl-CoA. Glutaryl-CoA + Electron-transferring flavoprotein <=> Crotonoyl-CoA + Reduced electron-transferring flavoprotein + CO2 (R02488, EC 1.3.8.6). Catalysed by glutaryl-CoA dehydrogenase: LT974_08920.
* L-Glutamate <=> L-Glutamyl-tRNA(Glu). tRNA(Glu) + L-Glutamate + ATP <=> L-Glutamyl-tRNA(Glu) + Diphosphate + AMP (R05578, EC 6.1.1.17). Catalysed by glutamyl-tRNA synthetase: LT974_10915.
* 2-Phosphoglycolate <=> Glycolate. 2-Phosphoglycolate + H2O <=> Glycolate + Orthophosphate (R01334, EC 3.1.3.18). Catalysed by phosphoglycolate phosphatase: LT974_10735, LT974_12265; phosphoglycolate phosphatase: LT974_04580.
* Glyoxylate + L-Glutamate <=> 2-Oxoglutarate + Glycine. Glycine + 2-Oxoglutarate <=> Glyoxylate + L-Glutamate (R00372, EC 2.6.1.44). Catalysed by alanine-glyoxylate transaminase / serine-glyoxylate transaminase / serine-pyruvate transaminase: LT974_10565.
* Glyoxylate <=> Glycine. L-Alanine + Glyoxylate <=> Pyruvate + Glycine (R00369, EC 2.6.1.44). Catalysed by alanine-glyoxylate transaminase / serine-glyoxylate transaminase / serine-pyruvate transaminase: LT974_10565.
* 3-Ketoglutaryl-[acp] methyl ester <=> 3-Hydroxyglutaryl-[acp] methyl ester. 3-Ketoglutaryl-[acp] methyl ester + NADPH + H+ <=> 3-Hydroxyglutaryl-[acp] methyl ester + NADP+ (R10116, EC 1.1.1.100). Catalysed by 3-oxoacyl-[acyl-carrier protein] reductase: LT974_07960, LT974_08135, LT974_08450, LT974_08905.
* 3-Ketopimeloyl-[acp] methyl ester <=> 3-Hydroxypimeloyl-[acp] methyl ester. 3-Ketopimeloyl-[acp] methyl ester + NADPH + H+ <=> 3-Hydroxypimeloyl-[acp] methyl ester + NADP+ (R10120, EC 1.1.1.100). Catalysed by 3-oxoacyl-[acyl-carrier protein] reductase: LT974_07960, LT974_08135, LT974_08450, LT974_08905.
* Adenylyl-[sulfur-carrier protein] <=> Thiocarboxy-[sulfur-carrier protein]. [Enzyme]-S-sulfanylcysteine + Adenylyl-[sulfur-carrier protein] + Reduced acceptor <=> AMP + Thiocarboxy-[sulfur-carrier protein] + [Enzyme]-cysteine + Acceptor (R07461, EC 2.8.1.4). Catalysed by tRNA uracil 4-sulfurtransferase: LT974_09170.
* UDP-glucose <=> UDP-glucuronate. UDP-glucose + H2O + 2 NAD+ <=> UDP-glucuronate + 2 NADH + 2 H+ (R00286, EC 1.1.1.22). Catalysed by UDPglucose 6-dehydrogenase: LT974_06375.
* trans-3-Hydroxycinnamate <=> trans-2,3-Dihydroxycinnamate. trans-3-Hydroxycinnamate + Oxygen + NADH + H+ <=> trans-2,3-Dihydroxycinnamate + H2O + NAD+ (R06787, EC 1.14.13.127). Catalysed by 3-(3-hydroxy-phenyl)propionate hydroxylase: LT974_08805.
* Phenylacetyl-CoA <=> 2-(1,2-Epoxy-1,2-dihydrophenyl)acetyl-CoA. Phenylacetyl-CoA + Oxygen + NADPH + H+ <=> 2-(1,2-Epoxy-1,2-dihydrophenyl)acetyl-CoA + H2O + NADP+ (R09838, EC 1.14.13.149). Catalysed by ring-1,2-phenylacetyl-CoA epoxidase subunit PaaA: LT974_08210; ring-1,2-phenylacetyl-CoA epoxidase subunit PaaC: LT974_08225.
* (3S)-3-Hydroxyadipyl-CoA <=> 3-Oxoadipyl-CoA. (3S)-3-Hydroxyadipyl-CoA + NAD+ <=> 3-Oxoadipyl-CoA + NADH + H+ (R06941, EC 1.1.1.157). Catalysed by 3-hydroxybutyryl-CoA dehydrogenase: LT974_04795.
* 3-Oxoadipyl-CoA <=> Succinyl-CoA. Succinyl-CoA + Acetyl-CoA <=> CoA + 3-Oxoadipyl-CoA (R00829, EC 2.3.1.16). Catalysed by acetyl-CoA acyltransferase: LT974_13590.
* (2S,3R)-3-Hydroxybutane-1,2,3-tricarboxylate <=> Succinate. (2S,3R)-3-Hydroxybutane-1,2,3-tricarboxylate <=> Pyruvate + Succinate (R00409, EC 4.1.3.30). Catalysed by isocitrate/methylisocitrate lyase: aceA.
* L-Leucine <=> 4-Methyl-2-oxopentanoate. L-Leucine + 2-Oxoglutarate <=> 4-Methyl-2-oxopentanoate + L-Glutamate (R01090, EC 2.6.1.42). Catalysed by branched-chain amino acid aminotransferase: LT974_02650, LT974_13865.
* Oxaloacetate <=> L-Aspartate. L-Aspartate + 2-Oxoglutarate <=> Oxaloacetate + L-Glutamate (R00355, EC 2.6.1.1). Catalysed by aspartate aminotransferase: LT974_02560, LT974_03335, LT974_04005, LT974_08480.
* 5-Formyl-5,6,7,8-tetrahydromethanopterin <=> 5,10-Methenyltetrahydromethanopterin. 5,10-Methenyltetrahydromethanopterin + H2O <=> 5-Formyl-5,6,7,8-tetrahydromethanopterin + H+ (R03464, EC 3.5.4.27). Catalysed by methenyltetrahydromethanopterin cyclohydrolase: mch (LT974_11800).
* 5,10-Methylenetetrahydromethanopterin <=> 5-Methyl-5,6,7,8-tetrahydromethanopterin. 5,10-Methylenetetrahydromethanopterin + Reduced coenzyme F420 <=> 5-Methyl-5,6,7,8-tetrahydromethanopterin + Coenzyme F420 (R04464, EC 1.5.98.2). Catalysed by 5,10-methylenetetrahydromethanopterin reductase: LT974_14745.
* Coenzyme M 7-mercaptoheptanoylthreonine-phosphate heterodisulfide <=> Coenzyme B + Coenzyme M. Coenzyme B + Coenzyme M + 2 Reduced ferredoxin + 2 CO2 + 2 H+ <=> Coenzyme M 7-mercaptoheptanoylthreonine-phosphate heterodisulfide + 2 Oxidized ferredoxin + 2 Formate (R11944, EC 1.8.98.6). Catalysed by formate dehydrogenase (coenzyme F420) alpha subunit: fdhF (LT974_10300).
* N-Acetyl-L-citrulline <=> L-Citrulline. N-Acetyl-L-citrulline + H2O <=> Acetate + L-Citrulline (R09107, EC 3.5.1.16). Catalysed by acetylornithine deacetylase: LT974_00770, LT974_15150.
* Indoleglycerol phosphate <=> Indole. Indoleglycerol phosphate <=> Indole + D-Glyceraldehyde 3-phosphate (R02340, EC 4.2.1.20). Catalysed by tryptophan synthase alpha chain: trpA; tryptophan synthase beta chain: trpB.
* Acetate <=> Acetyl-CoA. ATP + Acetate + CoA <=> AMP + Diphosphate + Acetyl-CoA (R00235, EC 6.2.1.1). Catalysed by acetyl-CoA synthetase: LT974_03080, acs (LT974_08970), acs (LT974_08990).
* IMP <=> Inosine. IMP + H2O <=> Inosine + Orthophosphate (R01126, EC 3.1.3.5). Catalysed by 5'/3'-nucleotidase: surE (LT974_09175), surE (LT974_09565).
* AMP <=> Adenosine. AMP + H2O <=> Adenosine + Orthophosphate (R00183, EC 3.1.3.5). Catalysed by 5'/3'-nucleotidase: surE.
* 2-trans,6-trans-Farnesal <=> Farnesoic acid. 2-trans,6-trans-Farnesal + NAD+ + H2O <=> Farnesoic acid + NADH + H+ (R08146, EC 1.2.1.3). Catalysed by aldehyde dehydrogenase (NAD+): LT974_04235, LT974_08660, LT974_08835.
* Maleic acid <=> Fumarate (R01087, EC 5.2.1.1). Catalysed by maleate isomerase: LT974_08115.
* L-Threonine <=> 2-Oxobutanoate. L-Threonine <=> 2-Oxobutanoate + Ammonia (R00996, EC 4.3.1.19). Catalysed by threonine dehydratase: ilvA (LT974_08305), ilvA (LT974_13775).
* L-Tyrosine <=> Tyramine. L-Tyrosine <=> Tyramine + CO2 (R00736, EC 4.1.1.25). Catalysed by tyrosine decarboxylase / aspartate 1-decarboxylase: mfnA (LT974_02395).
* Ammonia <=> L-Glutamine. ATP + L-Glutamate + Ammonia <=> ADP + Orthophosphate + L-Glutamine (R00253, EC 6.3.1.2). Catalysed by glutamine synthetase: glnA (LT974_13730).
* Very-long-chain acyl-CoA <=> Very-long-chain alpha-carboxyacyl-CoA. ATP + Very-long-chain acyl-CoA + HCO3- <=> ADP + Orthophosphate + Very-long-chain alpha-carboxyacyl-CoA (R13256, EC 6.4.1.-). Catalysed by acetyl-CoA/propionyl-CoA/long-chain acyl-CoA carboxylase, biotin carboxylase, biotin carboxyl carrier protein: LT974_11155.
* (2R)-3-Sulfolactate <=> 3-Sulfopyruvate. (2R)-3-Sulfolactate + NAD+ <=> 3-Sulfopyruvate + NADH + H+ (R07136, EC 1.1.1.37). Catalysed by malate dehydrogenase: LT974_15405.
* N-Acetylornithine <=> L-Ornithine. N-Acetylornithine + H2O <=> Acetate + L-Ornithine (R00669, EC 3.5.1.16). Catalysed by acetylornithine deacetylase: LT974_00770, LT974_15150.
* L-Arginine <=> L-Ornithine + Urea. L-Arginine + H2O <=> L-Ornithine + Urea (R00551, EC 3.5.3.1). Catalysed by arginase: rocF (LT974_04995).
* D-Glyceraldehyde <=> D-Glycerate. D-Glyceraldehyde + H2O + Oxidized ferredoxin <=> D-Glycerate + H+ + Reduced ferredoxin (R08571, EC 1.2.7.5). Catalysed by aldehyde:ferredoxin oxidoreductase: LT974_00420, LT974_04390, LT974_07690, LT974_10485.
* L-Aspartate <=> beta-Alanine. L-Aspartate <=> beta-Alanine + CO2 (R00489, EC 4.1.1.11). Catalysed by tyrosine decarboxylase / aspartate 1-decarboxylase: mfnA.
* D-Galacturonate <=> D-Tagaturonate (R01983, EC 5.3.1.12). Catalysed by glucuronate isomerase: uxaC.
* L-Serine <=> Pyruvate. L-Serine <=> Pyruvate + Ammonia (R00220, EC 4.3.1.19). Catalysed by threonine dehydratase: ilvA.
* 3-Aminopropanal <=> beta-Alanine. 3-Aminopropanal + NAD+ + H2O <=> beta-Alanine + NADH + H+ (R00904, EC 1.2.1.3). Catalysed by aldehyde dehydrogenase (NAD+): LT974_04235, LT974_08660, LT974_08835.
* L-Glutamate + L-Cysteine <=> gamma-L-Glutamyl-L-cysteine. ATP + L-Glutamate + L-Cysteine <=> ADP + Orthophosphate + gamma-L-Glutamyl-L-cysteine (R00894, EC 6.3.2.2). Catalysed by glutamate---cysteine ligase / carboxylate-amine ligase: LT974_09265.
* UDP-N-acetyl-alpha-D-glucosamine <=> UDP-N-acetyl-2-amino-2-deoxy-D-glucuronate. UDP-N-acetyl-alpha-D-glucosamine + 2 NAD+ + H2O <=> UDP-N-acetyl-2-amino-2-deoxy-D-glucuronate + 2 NADH + 2 H+ (R00421, EC 1.1.1.136). Catalysed by UDP-N-acetyl-D-glucosamine dehydrogenase: LT974_06505.
* 1D-myo-Inositol 3-phosphate <=> myo-Inositol. 1D-myo-Inositol 3-phosphate + H2O <=> myo-Inositol + Orthophosphate (R01187, EC 3.1.3.25). Catalysed by myo-inositol-1(or 4)-monophosphatase: LT974_10145.
* N4-Acetylaminobutanal <=> 4-Acetamidobutanoate. N4-Acetylaminobutanal + NAD+ + H2O <=> 4-Acetamidobutanoate + NADH + H+ (R05050, EC 1.2.1.3). Catalysed by aldehyde dehydrogenase (NAD+): LT974_04235, LT974_08660, LT974_08835.
* (S)-Malate <=> Pyruvate + CO2. (S)-Malate + NADP+ <=> Pyruvate + CO2 + NADPH + H+ (R00216, EC 1.1.1.40). Catalysed by malate dehydrogenase (oxaloacetate-decarboxylating)(NADP+): LT974_11520.
* 3'-Phosphoadenylyl sulfate <=> Sulfite. Thioredoxin + 3'-Phosphoadenylyl sulfate <=> Thioredoxin disulfide + Sulfite + Adenosine 3',5'-bisphosphate (R02021, EC 1.8.4.8). Catalysed by phosphoadenosine phosphosulfate reductase: LT974_03020.
* UDP-alpha-D-galactose <=> UDP-glucose. UDP-glucose <=> UDP-alpha-D-galactose (R00291, EC 5.1.3.2). Catalysed by UDP-glucose 4-epimerase: LT974_04325, LT974_04990, LT974_06520.
* 2,5-Dioxopentanoate <=> 2-Oxoglutarate. 2,5-Dioxopentanoate + NADP+ + H2O <=> 2-Oxoglutarate + NADPH + H+ (R00264, EC 1.2.1.26, 1.2.1.3). Catalysed by aldehyde dehydrogenase (NAD+): LT974_04235, LT974_08660, LT974_08835; 2,5-dioxopentanoate dehydrogenase: LT974_07780, LT974_07985.
* GMP <=> Guanosine. GMP + H2O <=> Guanosine + Orthophosphate (R01227, EC 3.1.3.5). Catalysed by 5'/3'-nucleotidase: surE.
* 4-Aminobutanoate <=> Succinate semialdehyde. 4-Aminobutanoate + 2-Oxoglutarate <=> Succinate semialdehyde + L-Glutamate (R01648, EC 2.6.1.19). Catalysed by 4-aminobutyrate aminotransferase: LT974_10045; 4-aminobutyrate aminotransferase / (S)-3-amino-2-methylpropionate transaminase / 5-aminovalerate transaminase: LT974_07685.
* alpha-D-Glucose 6-phosphate <=> D-Glucose 1-phosphate. D-Glucose 1-phosphate <=> alpha-D-Glucose 6-phosphate (R00959, EC 5.4.2.2). Catalysed by phosphomannomutase / phosphoglucomutase: glmM.
* Digalacturonate <=> D-Galacturonate. Digalacturonate + H2O <=> 2 D-Galacturonate (R07413, EC 3.2.1.67). Catalysed by galacturan 1,4-alpha-galacturonidase: LT974_07945.
* Phosphatidylserine <=> Phosphatidylethanolamine. Phosphatidylserine <=> Phosphatidylethanolamine + CO2 (R02055, EC 4.1.1.65). Catalysed by phosphatidylserine decarboxylase: LT974_00565.
* Dihydrolipoylprotein <=> Enzyme N6-(dihydrolipoyl)lysine. Dihydrolipoylprotein + Lipoyl-carrier protein E2 <=> Glycine cleavage system H + Enzyme N6-(dihydrolipoyl)lysine (R12432, EC 2.3.1.204). Catalysed by lipoyl-[GcvH]:protein N-lipoyltransferase: LT974_14970.
* L-Arogenate <=> L-Phenylalanine. L-Arogenate <=> L-Phenylalanine + H2O + CO2 (R00691, EC 4.2.1.51). Catalysed by prephenate dehydratase: pheA.
* O-Acetyl-L-serine + Hydrogen sulfide <=> L-Cysteine. O-Acetyl-L-serine + Hydrogen sulfide <=> L-Cysteine + Acetate (R00897, EC 2.5.1.47). Catalysed by cysteine synthase: cysK (LT974_00280), LT974_03435, LT974_09160.
* D-Glucose 1-phosphate <=> D-Glucose 6-phosphate (R08639, EC 5.4.2.2). Catalysed by phosphomannomutase / phosphoglucomutase: glmM.
* Thiosulfate <=> Tetrathionate. 2 Thiosulfate + 2 Ferricytochrome c <=> Tetrathionate + 2 Ferrocytochrome c (R00029, EC 1.8.2.2). Catalysed by thiosulfate dehydrogenase: LT974_15905, LT974_16790.
* Hexadecanoic acid <=> Palmitoyl-CoA. ATP + Hexadecanoic acid + CoA <=> AMP + Palmitoyl-CoA + Diphosphate (R01280, EC 6.2.1.3). Catalysed by long-chain-fatty-acid---CoA ligase: LT974_07555, LT974_13610.
* Ubiquinone + NADH + H+ => Ubiquinol + NAD+. Ubiquinone + NADH + H+ + 4 H+ <=> Ubiquinol + NAD+ + 4 H+ (R11945, EC 7.1.1.2). Catalysed by NADH-quinone oxidoreductase subunit A: LT974_03310; NADH-quinone oxidoreductase subunit B: LT974_03305; NADH-quinone oxidoreductase subunit H: LT974_03295; NADH-quinone oxidoreductase subunit I: LT974_03290; NADH-quinone oxidoreductase subunit J: LT974_03280, LT974_03285; NADH-quinone oxidoreductase subunit K: nuoK (LT974_03275); NADH-quinone oxidoreductase subunit L: nuoL (LT974_03270); NADH-quinone oxidoreductase subunit M: LT974_03265; NADH-quinone oxidoreductase subunit N: LT974_03260; NADH-quinone oxidoreductase subunit C/D: LT974_03300.
* D-Ribose 5-phosphate <=> 5-Phospho-alpha-D-ribose 1-diphosphate. ATP + D-Ribose 5-phosphate <=> AMP + 5-Phospho-alpha-D-ribose 1-diphosphate (R01049, EC 2.7.6.1). Catalysed by ribose-phosphate pyrophosphokinase: prs (LT974_14255).
* (Glc)3 (GlcNAc)2 (Man)9 (PP-Dol)1 + Protein asparagine <=> Dolichyl diphosphate + (Glc)3 (GlcNAc)2 (Man)9 (Asn)1. Protein asparagine + G00008 <=> Dolichyl diphosphate + G00009 (R05976, EC 2.4.99.18). Catalysed by dolichyl-diphosphooligosaccharide---protein glycosyltransferase: LT974_06340.
* D-Ribose 5-phosphate + D-Glyceraldehyde 3-phosphate + L-Glutamine <=> Pyridoxal phosphate. D-Ribose 5-phosphate + D-Glyceraldehyde 3-phosphate + L-Glutamine <=> Pyridoxal phosphate + L-Glutamate + 3 H2O + Orthophosphate (R10089, EC 4.3.3.6). Catalysed by pyridoxal 5'-phosphate synthase pdxS subunit: pdxS (LT974_12370); pyridoxal 5'-phosphate synthase pdxT subunit: pdxT (LT974_00675).
* 2-Oxoadipate <=> Glutaryl-CoA. 2-Oxoadipate + CoA + NAD+ <=> Glutaryl-CoA + CO2 + NADH + H+ (R01933, EC 1.2.1.-). Catalysed by dihydrolipoyl dehydrogenase: lpdA.
* 3-Oxostearoyl-[acp] <=> (3R)-3-Hydroxyoctadecanoyl-[acyl-carrier protein]. 3-Oxostearoyl-[acp] + NADPH + H+ <=> (3R)-3-Hydroxyoctadecanoyl-[acyl-carrier protein] + NADP+ (R07763, EC 1.1.1.100). Catalysed by 3-oxoacyl-[acyl-carrier protein] reductase: LT974_07960, LT974_08135, LT974_08450, LT974_08905.
* Octanoic acid <=> [Lipoyl-carrier protein E2]-N6-octanoyl-L-lysine. ATP + Octanoic acid + Lipoyl-carrier protein E2 <=> [Lipoyl-carrier protein E2]-N6-octanoyl-L-lysine + AMP + Diphosphate (R12429, EC 6.3.1.20). Catalysed by lipoate---protein ligase: LT974_01800.
* Retinol <=> Retinal. Retinol + NAD+ <=> Retinal + NADH + H+ (R02124, EC 1.1.1.1). Catalysed by alcohol dehydrogenase: LT974_00780, LT974_08520.
* Acetoacetyl-CoA <=> (S)-3-Hydroxybutanoyl-CoA. (S)-3-Hydroxybutanoyl-CoA + NADP+ <=> Acetoacetyl-CoA + NADPH + H+ (R01976, EC 1.1.1.157). Catalysed by 3-hydroxybutyryl-CoA dehydrogenase: LT974_04795.
* 3-Oxopropanoate <=> beta-Alanine. beta-Alanine + 2-Oxoglutarate <=> 3-Oxopropanoate + L-Glutamate (R00908, EC 2.6.1.19). Catalysed by 4-aminobutyrate aminotransferase: LT974_10045; 4-aminobutyrate aminotransferase / (S)-3-amino-2-methylpropionate transaminase / 5-aminovalerate transaminase: LT974_07685.
* Propanoyl-CoA <=> 2-Methylacetoacetyl-CoA. Propanoyl-CoA + Acetyl-CoA <=> CoA + 2-Methylacetoacetyl-CoA (R00927, EC 2.3.1.16). Catalysed by acetyl-CoA acyltransferase: LT974_13590.
* L-Glutamate <=> L-Glutamine. L-Glutamine + H2O <=> L-Glutamate + Ammonia (R00256, EC 3.5.1.2, 6.3.5.5). Catalysed by carbamoyl-phosphate synthase large subunit: carB; carbamoyl-phosphate synthase small subunit: carA; phosphoribosylformylglycinamidine synthase subunit PurQ / glutaminase: purQ.
* 2-Oxoglutarate <=> L-Glutamate. L-Glutamate + NAD+ + H2O <=> 2-Oxoglutarate + Ammonia + NADH + H+ (R00243, EC 1.4.1.3). Catalysed by glutamate dehydrogenase (NAD(P)+): LT974_03340, LT974_04630, LT974_07885.
* (4R)-4-Hydroxy-2-oxoglutarate <=> L-erythro-4-Hydroxyglutamate. L-erythro-4-Hydroxyglutamate + 2-Oxoglutarate <=> (4R)-4-Hydroxy-2-oxoglutarate + L-Glutamate (R05052, EC 2.6.1.1). Catalysed by aspartate aminotransferase: LT974_02560, LT974_03335, LT974_04005, LT974_08480.
* L-Serine + Glyoxylate <=> Glycine + Hydroxypyruvate. L-Serine + Pyruvate <=> Hydroxypyruvate + L-Alanine (R00585, EC 2.6.1.51). Catalysed by alanine-glyoxylate transaminase / serine-glyoxylate transaminase / serine-pyruvate transaminase: LT974_10565.
* Glycine <=> L-Threonine. L-Threonine <=> Glycine + Acetaldehyde (R00751, EC 4.1.2.48). Catalysed by threonine aldolase: LT974_00485.
* Ammonia <=> Carbamoyl phosphate. ATP + Ammonia + HCO3- <=> ADP + Carbamoyl phosphate + H2O (R00150, EC 2.7.2.2). Catalysed by carbamate kinase: LT974_14980.
* Acetate <=> Acetyl-CoA. ATP + Acetate + CoA <=> ADP + Acetyl-CoA + Orthophosphate (R00229, EC 6.2.1.13). Catalysed by acetate---CoA ligase (ADP-forming) subunit alpha: LT974_08710; acetate---CoA ligase (ADP-forming) subunit beta: LT974_08715.
* Acetate <=> Acetyl adenylate. ATP + Acetate <=> Diphosphate + Acetyl adenylate (R00316, EC 6.2.1.1). Catalysed by acetyl-CoA synthetase: LT974_03080, acs.
* Acetyl adenylate <=> Acetyl-CoA. Acetyl adenylate + CoA <=> AMP + Acetyl-CoA (R00236, EC 6.2.1.1). Catalysed by acetyl-CoA synthetase: LT974_03080, acs.
* Acetaldehyde <=> Acetate. Acetaldehyde + NAD+ + H2O <=> Acetate + NADH + H+ (R00710, EC 1.2.1.3). Catalysed by aldehyde dehydrogenase (NAD+): LT974_04235, LT974_08660, LT974_08835.
* alpha-D-Ribose 1,2-cyclic phosphate 5-phosphate <=> D-Ribose 1,5-bisphosphate. alpha-D-Ribose 1,2-cyclic phosphate 5-phosphate + H2O <=> D-Ribose 1,5-bisphosphate (R10205, EC 3.1.4.55). Catalysed by phosphoribosyl 1,2-cyclic phosphate phosphodiesterase: LT974_13570.
* Acetyl phosphate <=> Acetate. Acetyl phosphate + H2O <=> Acetate + Orthophosphate (R00317, EC 3.6.1.7). Catalysed by acylphosphatase: LT974_09835.
* L-Cysteate <=> 3-Sulfopyruvate. L-Cysteate + 2-Oxoglutarate <=> 3-Sulfopyruvate + L-Glutamate (R02433, EC 2.6.1.1). Catalysed by aspartate aminotransferase: LT974_02560, LT974_03335, LT974_04005, LT974_08480.
* Pyruvate <=> Mercaptopyruvate. Mercaptopyruvate + Thioredoxin <=> Hydrogen sulfide + Pyruvate + Thioredoxin disulfide (R03105, EC 2.8.1.2). Catalysed by thiosulfate/3-mercaptopyruvate sulfurtransferase: LT974_15280, LT974_15285.
* 3-Sulfinylpyruvate <=> 3-Sulfino-L-alanine. 3-Sulfino-L-alanine + 2-Oxoglutarate <=> 3-Sulfinylpyruvate + L-Glutamate (R02619, EC 2.6.1.1). Catalysed by aspartate aminotransferase: LT974_02560, LT974_03335, LT974_04005, LT974_08480.
* Mercaptopyruvate <=> L-Cysteine. L-Cysteine + 2-Oxoglutarate <=> Mercaptopyruvate + Glutamate (R00896, EC 2.6.1.1). Catalysed by aspartate aminotransferase: LT974_02560, LT974_03335, LT974_04005, LT974_08480.
* Phosphoenolpyruvate <=> Pyruvate. Nucleoside triphosphate + Pyruvate <=> NDP + Phosphoenolpyruvate (R02320, EC 2.7.1.40). Catalysed by pyruvate kinase: pyk.
* Phosphoenolpyruvate <=> Enolpyruvoyl-2-diphospho-5'-guanosine. Phosphoenolpyruvate + GTP <=> Enolpyruvoyl-2-diphospho-5'-guanosine + Diphosphate (R12646, EC 2.7.7.105). Catalysed by 2-phospho-L-lactate/phosphoenolpyruvate guanylyltransferase: cofC.
* Enolpyruvoyl-2-diphospho-5'-guanosine <=> Dehydro coenzyme F420-0. Enolpyruvoyl-2-diphospho-5'-guanosine + 7,8-Didemethyl-8-hydroxy-5-deazariboflavin <=> GMP + Dehydro coenzyme F420-0 (R12648, EC 2.7.8.28). Catalysed by LPPG:FO 2-phospho-L-lactate transferase: cofD.
* Oxaloacetate <=> L-Aspartate. L-Aspartate + H2O + Oxygen <=> Oxaloacetate + Ammonia + Hydrogen peroxide (R00357, EC 1.4.3.16). Catalysed by L-aspartate oxidase: LT974_12885.
* L-Threonine O-3-phosphate <=> D-1-Aminopropan-2-ol O-phosphate. L-Threonine O-3-phosphate <=> D-1-Aminopropan-2-ol O-phosphate + CO2 (R06530, EC 4.1.1.81). Catalysed by threonine-phosphate decarboxylase: cobD (LT974_11360).
* 2-Oxoglutarate <=> Succinyl-CoA. 2-Oxoglutarate + CoA + NAD+ <=> Succinyl-CoA + CO2 + NADH + H+ (R08549, EC 1.2.1.105). Catalysed by dihydrolipoyl dehydrogenase: lpdA.
* D-Glutamate <=> D-Glutamine. D-Glutamine + H2O <=> D-Glutamate + Ammonia (R01579, EC 3.5.1.2). Catalysed by phosphoribosylformylglycinamidine synthase subunit PurQ / glutaminase: purQ.
* trans,trans-Farnesyl diphosphate <=> Squalene. 2 trans,trans-Farnesyl diphosphate + NADPH + H+ <=> Squalene + 2 Diphosphate + NADP+ (R06223, EC 2.5.1.21). Catalysed by farnesyl-diphosphate farnesyltransferase: LT974_03110.
* 5'-Methylthioadenosine <=> 5'-S-Methyl-5'-thioinosine. 5'-Methylthioadenosine + H2O <=> 5'-S-Methyl-5'-thioinosine + Ammonia (R09660, EC 3.5.4.31). Catalysed by 5-methylthioadenosine/S-adenosylhomocysteine deaminase: LT974_00530.
* 2-Hydroxy-6-oxoocta-2,4,7-trienoate <=> 3-Vinylcatechol. 3-Vinylcatechol + Oxygen <=> 2-Hydroxy-6-oxoocta-2,4,7-trienoate (R05404, EC 1.13.11.2). Catalysed by catechol 2,3-dioxygenase: LT974_01970.
* (S)-Methylmalonate semialdehyde <=> Methylmalonate. (S)-Methylmalonate semialdehyde + NAD+ + H2O <=> Methylmalonate + NADH + H+ (R03869, EC 1.2.1.3). Catalysed by aldehyde dehydrogenase (NAD+): LT974_04235, LT974_08660, LT974_08835.
* (S)-Methylmalonate semialdehyde <=> L-3-Aminoisobutanoate. L-3-Aminoisobutanoate + 2-Oxoglutarate <=> (S)-Methylmalonate semialdehyde + L-Glutamate (R04188, EC 2.6.1.22). Catalysed by 4-aminobutyrate aminotransferase / (S)-3-amino-2-methylpropionate transaminase / 5-aminovalerate transaminase: LT974_07685.
* 2-Phenylacetamide <=> Phenylacetic acid. 2-Phenylacetamide + H2O <=> Phenylacetic acid + Ammonia (R02540, EC 3.5.1.4). Catalysed by amidase: LT974_08175.
* 2,5-Dihydroxybenzoate <=> Maleylpyruvate. 2,5-Dihydroxybenzoate + Oxygen <=> Maleylpyruvate (R02656, EC 1.13.11.4). Catalysed by gentisate 1,2-dioxygenase: LT974_08730.
* L-Phenylalanine <=> 2-Phenylacetamide. L-Phenylalanine + Oxygen <=> 2-Phenylacetamide + CO2 (R00698, EC 1.11.1.21). Catalysed by catalase-peroxidase: katG (LT974_13210).
* Mandelonitrile <=> Prunasin. Prunasin + H2O <=> Mandelonitrile + D-Glucose (R02558, EC 3.2.1.21). Catalysed by beta-glucosidase: LT974_07460, LT974_07645.
* Prunasin <=> Amygdalin. Prunasin + D-Glucose <=> Amygdalin + H2O (R02985, EC 3.2.1.21). Catalysed by beta-glucosidase: LT974_07460, LT974_07645.
* Quercetin <=> Isoquercitrin. Isoquercitrin + H2O <=> Quercetin + beta-D-Glucose (R13065, EC 3.2.1.21). Catalysed by beta-glucosidase: LT974_07460, LT974_07645.
* 4-Coumaryl alcohol <=> p-Hydroxyphenyl lignin (R04007, EC 1.11.1.21). Catalysed by catalase-peroxidase: katG.
* Coniferyl alcohol <=> Guaiacyl lignin (R02596, EC 1.11.1.21). Catalysed by catalase-peroxidase: katG.
* Sinapyl alcohol <=> Syringyl lignin (R03919, EC 1.11.1.21). Catalysed by catalase-peroxidase: katG.
* Itaconate <=> Itaconyl-CoA. ATP + Itaconate + CoA <=> ADP + Orthophosphate + Itaconyl-CoA (R02404, EC 6.2.1.5). Catalysed by succinyl-CoA synthetase alpha subunit: sucD; succinyl-CoA synthetase beta subunit: sucC.
* 6-Deoxy-5-ketofructose 1-phosphate <=> 2-Amino-3,7-dideoxy-D-threo-hept-6-ulosonic acid. L-Aspartate 4-semialdehyde + 6-Deoxy-5-ketofructose 1-phosphate <=> 2-Amino-3,7-dideoxy-D-threo-hept-6-ulosonic acid + Hydroxypyruvaldehyde phosphate (R08568, EC 2.2.1.10). Catalysed by fructose-bisphosphate aldolase / 2-amino-3,7-dideoxy-D-threo-hept-6-ulosonate synthase: LT974_02305.
* 2-Amino-3,7-dideoxy-D-threo-hept-6-ulosonic acid <=> 3-Dehydroquinate. 2-Amino-3,7-dideoxy-D-threo-hept-6-ulosonic acid + H2O + NAD+ <=> 3-Dehydroquinate + Ammonia + NADH + H+ (R08569, EC 1.4.1.24). Catalysed by 3-dehydroquinate synthase II: LT974_02315.
* GDP <=> GTP. GTP + Pyruvate <=> GDP + Phosphoenolpyruvate (R00430, EC 2.7.1.40). Catalysed by pyruvate kinase: pyk.
* GTP <=> 3',5'-Cyclic GMP. GTP <=> 3',5'-Cyclic GMP + Diphosphate (R00434, EC 4.6.1.1). Catalysed by adenylate cyclase, class 2: cyaB (LT974_09975).
* 3',5'-Cyclic GMP <=> GMP. 3',5'-Cyclic GMP + H2O <=> GMP (R01234, EC 3.1.4.17). Catalysed by 3',5'-cyclic-nucleotide phosphodiesterase: LT974_15060.
* Xanthosine 5'-phosphate <=> Xanthosine. Xanthosine 5'-phosphate + H2O <=> Xanthosine + Orthophosphate (R02719, EC 3.1.3.5). Catalysed by 5'/3'-nucleotidase: surE.
* dGTP <=> dGMP. dGTP + H2O <=> dGMP + Diphosphate (R01855, EC 3.6.1.-). Catalysed by XTP/dITP diphosphohydrolase: rdgB (LT974_13515).
* Deoxyguanosine <=> dGMP. dGMP + H2O <=> Deoxyguanosine + Orthophosphate (R01968, EC 3.1.3.5). Catalysed by 5'/3'-nucleotidase: surE.
* GTP <=> 2-Amino-5-formylamino-6-(5-phospho-D-ribosylamino)pyrimidin-4(3H)-one. GTP + 3 H2O <=> 2-Amino-5-formylamino-6-(5-phospho-D-ribosylamino)pyrimidin-4(3H)-one + 2 Orthophosphate (R07306, EC 3.5.4.29). Catalysed by GTP cyclohydrolase IIa: LT974_06010.
* GTP <=> 7,8-Dihydroneopterin 2',3'-cyclic phosphate. GTP + H2O <=> 7,8-Dihydroneopterin 2',3'-cyclic phosphate + Formate + Diphosphate (R10348, EC 3.5.4.39). Catalysed by GTP cyclohydrolase IV: mptA (LT974_12945).
* Tetrahydrofolate <=> 10-Formyltetrahydrofolate. 10-Formyltetrahydrofolate + H2O <=> Formate + Tetrahydrofolate (R00944, EC 3.5.1.10). Catalysed by formyltetrahydrofolate deformylase: LT974_13160.
* Folinic acid <=> 5,10-Methenyltetrahydrofolate. ATP + Folinic acid + H+ <=> ADP + Orthophosphate + 5,10-Methenyltetrahydrofolate (R02301, EC 6.3.3.2). Catalysed by 5-formyltetrahydrofolate cyclo-ligase: LT974_12595.
* Tetrahydrofolate <=> 5,10-Methenyltetrahydrofolate. 5'-Phosphoribosylglycinamide + 5,10-Methenyltetrahydrofolate + H2O <=> 5'-Phosphoribosyl-N-formylglycinamide + Tetrahydrofolate (R04326, EC 2.1.2.2). Catalysed by phosphoribosylglycinamide/phosphoribosylaminoimidazolecarboxamide formyltransferase: purH.
* L-Methionine <=> Methanethiol. O-Acetyl-L-homoserine + Methanethiol <=> L-Methionine + Acetate (R00651, EC 2.5.1.49). Catalysed by O-acetylhomoserine (thiol)-lyase: LT974_00145, LT974_00155.
* Thiosulfate <=> Sulfite. Thiosulfate + Cyanide ion <=> Sulfite + Thiocyanate (R01931, EC 2.8.1.1). Catalysed by thiosulfate/3-mercaptopyruvate sulfurtransferase: LT974_15280, LT974_15285; thiosulfate sulfurtransferase: LT974_00920.
* Adenylyl sulfate <=> P1,P4-Bis(5'-adenosyl)tetraphosphate. Adenylyl sulfate + ATP <=> Sulfate + P1,P4-Bis(5'-adenosyl)tetraphosphate (R01618, EC 2.7.7.53). Catalysed by ATP adenylyltransferase: LT974_12790.
* AMP <=> Adenine. AMP + Diphosphate <=> Adenine + 5-Phospho-alpha-D-ribose 1-diphosphate (R00190, EC 2.4.2.7). Catalysed by adenine phosphoribosyltransferase: LT974_03765, LT974_04090, LT974_13840.
* P1,P4-Bis(5'-adenosyl)tetraphosphate <=> ADP. ADP + ATP <=> Orthophosphate + P1,P4-Bis(5'-adenosyl)tetraphosphate (R00126, EC 2.7.7.53). Catalysed by ATP adenylyltransferase: LT974_12790.
* ATP <=> 3',5'-Cyclic AMP. ATP <=> 3',5'-Cyclic AMP + Diphosphate (R00089, EC 4.6.1.1). Catalysed by adenylate cyclase, class 2: cyaB.
* 3',5'-Cyclic AMP <=> AMP. 3',5'-Cyclic AMP + H2O <=> AMP (R00191, EC 3.1.4.17). Catalysed by 3',5'-cyclic-nucleotide phosphodiesterase: LT974_15060.
* dATP <=> dADP. dATP + Pyruvate <=> dADP + Phosphoenolpyruvate (R01138, EC 2.7.1.40). Catalysed by pyruvate kinase: pyk.
* dADP <=> dAMP. ATP + dAMP <=> ADP + dADP (R01547, EC 2.7.4.3). Catalysed by adenylate kinase: LT974_12015; adenylate kinase: LT974_06050.
* dAMP <=> Deoxyadenosine. dAMP + H2O <=> Deoxyadenosine + Orthophosphate (R02088, EC 3.1.3.5). Catalysed by 5'/3'-nucleotidase: surE.
* Cob(I)yrinate a,c diamide <=> Adenosyl cobyrinate a,c diamide. Cob(I)yrinate a,c diamide + ATP <=> Adenosyl cobyrinate a,c diamide + Triphosphate (R05220, EC 2.5.1.17). Catalysed by cob(I)alamin adenosyltransferase: LT974_11220; cob(I)alamin adenosyltransferase: LT974_11335.
* 1-(5'-Phosphoribosyl)-5-amino-4-imidazolecarboxamide <=> 5-Amino-4-imidazolecarboxyamide. 1-(5'-Phosphoribosyl)-5-amino-4-imidazolecarboxamide + Diphosphate <=> 5-Amino-4-imidazolecarboxyamide + 5-Phospho-alpha-D-ribose 1-diphosphate (R04378, EC 2.4.2.7). Catalysed by adenine phosphoribosyltransferase: LT974_03765, LT974_04090, LT974_13840.
* 2-Oxobutanoate <=> Propanoyl-CoA. 2 Oxidized ferredoxin + 2-Oxobutanoate + CoA <=> 2 Reduced ferredoxin + Propanoyl-CoA + CO2 + 2 H+ (R01199, EC 1.2.7.1). Catalysed by pyruvate ferredoxin oxidoreductase alpha subunit: LT974_11045; pyruvate ferredoxin oxidoreductase beta subunit: LT974_11050.
* D-Fructose <=> D-Fructose 1-phosphate. ATP + D-Fructose <=> ADP + D-Fructose 1-phosphate (R00866, EC 2.7.1.3). Catalysed by ketohexokinase: LT974_04585.
* D-Fructose 1-phosphate <=> Glycerone phosphate. D-Fructose 1-phosphate <=> Glycerone phosphate + D-Glyceraldehyde (R02568, EC 4.1.2.13). Catalysed by fructose-bisphosphate aldolase, class I: LT974_04785, LT974_09805; fructose-bisphosphate aldolase / 2-amino-3,7-dideoxy-D-threo-hept-6-ulosonate synthase: LT974_02305.

Name of this pathway: Metabolic pathways - Halobacterium noricense
KEGG pathway hno01100
